Stickland Reaction in an organism or community that the file does not name
Subsystem of SRR9206047.asm1 (Gibbons-Lab/2021_microbiome_course_data), a genome-scale metabolic model of an organism or community that the file does not name. It holds 3 reactions and 2 genes.
The model file names no subsystems; reactions are grouped by the subsystem or pathway that their identifiers have in BiGG, VMH, KEGG or MetaCyc, so a group may be only a fragment of its pathway.

1. Branched-chain-amino-acid transaminase (ILETA2)
   (S)-3-Methyl-2-oxopentanoate + L-Glutamate <=> 2-Oxoglutarate + L-Isoleucine  (cytosol)
   Genes: k141_81_63

2. OIVD2E
   (S)-3-Methyl-2-oxopentanoate + CoA + 4 H+ + NAD+ => CO2 + 2-methylbutanoyl-CoA + NADH  (cytosol)

3. VOR2bE
   3-Methyl-2-oxobutanoate + CoA + Oxidized ferredoxin => CO2 + Reduced ferredoxin + H+ + Isobutyryl-CoA  (cytosol)
   Genes: k141_33_49